Ochrobactrum_A_rhizosphaerae_MAG_03_testmultiplegenomes (TheMEMOLab/SalmonMicrobialGenomeAtlas_SMGA): Methane metabolism
Organism: an organism or community that the file does not name
3 reactions and 2 genes.

reaction | equation | compartment | EC | gene rule | PMID
aldehyde dehydrogenase (formaldehyde, NAD) | formaldehyde + H2O + NAD+ → Formate + 2 H+ + NADH | cytosol | 1.2.1.46 | Ochrobactrum_A_rhizosphaerae_MAG_03__testmultiplegenomes.RAST.CDS.1049 | -
formaldehyde dehydrogenase | hydroxymethylglutathione + NAD+ ⇌ S-formylglutathionate(1-) + H+ + NADH | cytosol | 1.1.1, 1.1.1.284 | Ochrobactrum_A_rhizosphaerae_MAG_03__testmultiplegenomes.RAST.CDS.675 | -
S-(hydroxymethyl)glutathione:NADP+ oxidoreductase | S-(hydroxymethyl)glutathione(1-) + NADP+ ⇌ S-formylglutathionate(1-) + H+ + NADPH | cytosol | - | Ochrobactrum_A_rhizosphaerae_MAG_03__testmultiplegenomes.RAST.CDS.675 | -

Genes: Ochrobactrum_A_rhizosphaerae_MAG_03__testmultiplegenomes.RAST.CDS.1049, Ochrobactrum_A_rhizosphaerae_MAG_03__testmultiplegenomes.RAST.CDS.675